Pathway: Polyketide sugar unit biosynthesis - Sulfolobus acidocaldarius Ron12/I
KEGG pathway sacr00523
Organism: Sulfolobus acidocaldarius Ron12/I (Prokaryotes > Archaea > Thermoproteota > Sulfolobus)
Derived from the reference map by orthology, which does not show that the pathway is active here.
Only part of this genome's gene assignments is listed here.
Class: Metabolism > Metabolism of terpenoids and polyketides

## dTDP-L-Rha biosynthesis, Glc-1P => dTDP-L-Rha (module M00793, complete in this genome)
1. D-Glucose 1-phosphate => dTDP-glucose. dTTP + D-Glucose 1-phosphate <=> Diphosphate + dTDP-glucose (R02328, EC 2.7.7.24). Catalysed by UDP-N-acetylglucosamine diphosphorylase / glucose-1-phosphate thymidylyltransferase / UDP-N-acetylgalactosamine diphosphorylase / glucosamine-1-phosphate N-acetyltransferase / galactosamine-1-phosphate N-acetyltransferase: SacRon12I_03000.
2. dTDP-glucose => dTDP-4-oxo-6-deoxy-D-glucose. Reaction R06513.
3. dTDP-4-oxo-6-deoxy-D-glucose <=> dTDP-4-dehydro-beta-L-rhamnose (R06514, EC 5.1.3.13). Catalysed by dTDP-4-dehydrorhamnose 3,5-epimerase: SacRon12I_08295.
4. dTDP-4-dehydro-beta-L-rhamnose => dTDP-L-rhamnose. Reaction R02777.

## Modules complete in this genome
- dTDP-L-Rha biosynthesis, Glc-1P => dTDP-L-Rha (M00793)
